Pentose and glucuronate interconversions in Clostridium perfringens
Subsystem of 1502.338 (emmamglass/PATHGENN), a genome-scale metabolic model of Clostridium perfringens. It holds 7 reactions and 9 genes.
The model file names no subsystems; reactions are grouped by the subsystem or pathway that their identifiers have in BiGG, VMH, KEGG or MetaCyc, so a group may be only a fragment of its pathway.
The model names genes by KEGG entries, such as cpf:CPF_0395. These are probably homologs, not this organism's own genes.

1. 5-Dehydro-4-deoxy-D-glucuronate ketol-isomerase, EC 5.3.1.17
   5-Dehydro-4-deoxy-D-glucuronate ⇌ 2,5-Diketo-3-deoxy-D-gluconate  (cytosol)
   Genes: cpf:CPF_0395 or cpf:CPF_0399

2. 2-Dehydro-3-deoxy-D-gluconate:NAD+ 5-oxidoreductase, EC 1.1.1.125, 1.1.1.127
   NAD + 2-keto-3-deoxygluconate ⇌ 2,5-Diketo-3-deoxy-D-gluconate + NADH + H+  (cytosol)
   Genes: cpf:CPF_0396

3. GALU, EC 2.7.7.9
   UTP + Glucose-1-phosphate ⇌ PPi + UDP-glucose  (cytosol)
   Genes: cpe:CPE0510 or cpe:CPE0506

4. Ribitol:NAD+ 2-oxidoreductase, EC 1.1.1.56
   Ribitol + NAD ⇌ alpha-D-Ribulose + NADH + H+  (cytosol)
   Genes: arx:ARZXY2_4776

5. D-xylose:NADP+ 1-oxidoreductase, EC 1.1.1.179
   beta-D-Xylose + NADP ⇌ D-Xylonolactone + NADPH + H+  (cytosol)
   Genes: ppy:PPE_00921

6. Ribulose Phosphate 3 Epimerase, EC 5.-.-.-, 5.1.3.1, 5.1.3.22
   L-ribulose-5-phosphate ⇌ L-Xylulose 5-phosphate  (cytosol)
   Genes: sbf:JCM31447_25520

7. 2,5-dioxopentanoate:NADP+ 5-oxidoreductase, EC 1.2.1.26, 1.2.1.3
   2,5-Dioxopentanoate + H2O + NADP ⇌ NADPH + 2-Oxoglutarate + 2 H+  (cytosol)
   Genes: cpf:CPF_2610

Genes: cpf:CPF_0395, cpf:CPF_0399, cpe:CPE0510, cpe:CPE0506, arx:ARZXY2_4776, ppy:PPE_00921, cpf:CPF_0396, sbf:JCM31447_25520, cpf:CPF_2610